Core_model_1_0_0_alpha (Subasree514/Flux_Simulations): L-valine degradation I
Organism: an organism or community that the file does not name
8 reactions.

1. BRANCHED-CHAINAMINOTRANSFERVAL-RXN:Branched-chain amino acid aminotransferase, EC 2.6.1.42
   L-Valine + 2-KETOGLUTARATE ⇌ 2-KETO-ISOVALERATE + L-Glutamate  (mitochondrion)

2. 1.2.1.25-RXN
   CO-A + NAD + 2-KETO-ISOVALERATE → ISOBUTYRYL-COA + CARBON-DIOXIDE + NADH  (mitochondrion)

3. MEPROPCOA-FAD-RXN:2-methylacyl-CoA dehydrogenase, EC 1.3.99.12
   ISOBUTYRYL-COA [mitochondrion] + UBIQUINONE [mitochondrion innermembrane interacting with cristal space] → UBIQUINOL [mitochondrion innermembrane interacting with cristal space] + METHACRYL-COA [mitochondrion]

4. METHYLACYLYLCOA-HYDROXY-RXN:Enoyl-CoA hydratase, EC 4.2.1.17
   METHACRYL-COA + H2O → (S)-3-hydroxy-isobutanoyl-CoA  (mitochondrion)

5. 3-HYDROXYISOBUTYRYL-COA-HYDROLASE-RXN:NIL, EC 3.1.2.4
   (S)-3-hydroxy-isobutanoyl-CoA + H2O → H+ + (S)-3-hydroxy-isobutanoate + CO-A  (mitochondrion)

6. RXN-11213
   CO-A + NAD + CH3-MALONATE-S-ALD + H2O → H+ + PROPIONYL-COA + H2CO3 + NADH  (mitochondrion)

7. 3-HYDROXYISOBUTYRATE-DEHYDROGENASE-RXN:NIL, EC 1.1.1.31
   (S)-3-hydroxy-isobutanoate + NAD → H+ + CH3-MALONATE-S-ALD + NADH  (mitochondrion)

8. BRANCHED-CHAINAMINOTRANSFERVAL-RXN:Branched-chain amino acid aminotransferase, EC 2.6.1.42
   L-Valine + 2-KETOGLUTARATE ⇌ 2-KETO-ISOVALERATE + L-Glutamate  (plastid)